Pathway: Proteasome - Streptomyces sp. HP-A2021
KEGG pathway sthp03050
Organism: Streptomyces sp. HP-A2021 (Prokaryotes > Bacteria > Actinomycetota > Streptomyces)
Projected from a reference pathway through KEGG orthologs, so not all of it need apply to this organism.
Only part of this genome's gene assignments is listed here.
Class: Genetic Information Processing > Folding, sorting and degradation

Genes:
  prcA (MQE23_35340): proteasome alpha subunit [K03432; EC 3.4.25.1]
  prcB (MQE23_35335): proteasome beta subunit [K03433; EC 3.4.25.1]
  prcB (MQE23_41205): proteasome beta subunit [K03433; EC 3.4.25.1]
